Cardiolipin Biosynthesis CL(16:1(9Z)/20:2(11Z,14Z)/18:2(9Z,12Z)/18:2(9Z,12Z)) (SMP0210655)

Organism: Homo sapiens
Category: Metabolite Pathway / Metabolic

Reactions among these elements
1. Dihydroxyacetone phosphate + NADH => Glycerol 3-phosphate + NAD; catalyst: Glycerol-3-phosphate dehydrogenase [NAD(+)], cytoplasmic (GPD1)
2. LysoPA(16:1(9Z)/0:0) + Eicosadienoyl-CoA => Coenzyme A + PA(16:1(9Z)/20:2(11Z,14Z)); catalyst: 1-Acyl-sn-glycerol-3-phosphate acyltransferase epsilon

Proteins
Glycerol-3-phosphate dehydrogenase [NAD(+)], cytoplasmic (GPD1, P21695); 1-Acyl-sn-glycerol-3-phosphate acyltransferase epsilon (AGPAT5, Q9NUQ2); Phosphatidate cytidylyltransferase 2 (CDS2, O95674); CDP-diacylglycerol--glycerol-3-phosphate 3-phosphatidyltransferase, mitochondrial (PGS1, Q32NB8); Phosphatidylglycerophosphatase and protein-tyrosine phosphatase 1 (PTPMT1, Q8WUK0); Cardiolipin synthase (CRLS1, Q9UJA2); Glycerol-3-phosphate acyltransferase

Genes in the diagram
GPAM

Metabolites
CDP-DG(18:2(9Z,12Z)/18:2(9Z,12Z)); Coenzyme A; Cytidine monophosphate; Cytidine triphosphate; Dihydroxyacetone phosphate; Eicosadienoyl-CoA; Glycerol 3-phosphate; Hydrogen Ion; LysoPA(16:1(9Z)/0:0); NAD; NADH; PA(16:1(9Z)/20:2(11Z,14Z)); PG(16:0/16:0); Phosphate; Pyrophosphate; Water

Summary
Cardiolipin (CL) is an important component of the inner mitochondrial membrane where it constitutes about 20% of the total lipid composition. It is essential for the optimal function of numerous enzymes that are involved in mitochondrial energy metabolism (Wikipedia). Cardiolipin biosynthesis occurs mainly in the mitochondria, but there also exists an alternative synthesis route for CDP-diacylglycerol that takes place in the endoplasmic reticulum. This second route may supplement this pathway. All membrane-localized enzymes are coloured dark green in the image. First, dihydroxyacetone phosphate (or glycerone phosphate) from glycolysis is used by the cytosolic enzyme glycerol-3-phosphate dehydrogenase [NAD(+)] to synthesize sn-glycerol 3-phosphate. Second, the mitochondrial outer membrane enzyme glycerol-3-phosphate acyltransferase esterifies an acyl-group to the sn-1 position of sn-glycerol 3-phosphate to form 1-acyl-sn-glycerol 3-phosphate (lysophosphatidic acid or LPA). Third, the enzyme 1-acyl-sn-glycerol-3-phosphate acyltransferase converts LPA into phosphatidic acid (PA or 1,2-diacyl-sn-glycerol 3-phosphate) by esterifying an acyl-group to the sn-2 position of the glycerol backbone. PA is then transferred to the inner mitochondrial membrane to continue cardiolipin synthesis. Fourth, magnesium-dependent phosphatidate cytidylyltransferase catalyzes the conversion of PA into CDP-diacylglycerol. Fifth, CDP-diacylglycerol--glycerol-3-phosphate 3-phosphatidyltransferase synthesizes phosphatidylglycerophosphate (PGP). Sixth, phosphatidylglycerophosphatase and protein-tyrosine phosphatase dephosphorylates PGP to form phosphatidylglycerol (PG). Last, cardiolipin synthase catalyzes the synthesis of cardiolipin by transferring a phosphatidyl group from a second CDP-diacylglycerol to PG. It requires a divalent metal cation cofactor.

References
PMID 16678169, PMID 21173190, PMID 22409430, PMID 16460752, PMID 24549054, PMID 7772607, PMID 14702039, PMID 17974005